A KEGG organism pathway
Organism: Mycobacterium tuberculosis CCDC5079 (Prokaryotes > Bacteria > Actinomycetota > Mycobacterium)
The steps and any description are KEGG's general ones. This genome's genes are matched to them by orthology.

Reactions
di-trans,poly-cis-Undecaprenyl diphosphate => di-trans,poly-cis-Undecaprenyl phosphate. di-trans,poly-cis-Undecaprenyl diphosphate + H2O <=> di-trans,poly-cis-Undecaprenyl phosphate + Orthophosphate (R05627, EC 3.6.1.27). Catalysed by undecaprenyl-diphosphatase: uppP (CFBS_2263).
UDP-N-acetyl-D-glucosamine + di-trans,poly-cis-Undecaprenyl phosphate => N-Acetyl-alpha-D-glucosaminyl-diphospho-ditrans,octacis-undecaprenol. UDP-N-acetyl-D-glucosamine + di-trans,poly-cis-Undecaprenyl phosphate <=> N-Acetyl-alpha-D-glucosaminyl-diphospho-ditrans,octacis-undecaprenol + UMP (R12859, EC 2.7.8.33). Catalysed by UDP-GlcNAc:undecaprenyl-phosphate/decaprenyl-phosphate GlcNAc-1-phosphate transferase: rfe (CFBS_1384).

Name of this pathway: Teichoic acid biosynthesis - Mycobacterium tuberculosis CCDC5079
KEGG pathway mtur00552
Class: Metabolism > Glycan biosynthesis and metabolism
